sulfolactate degradation III in an organism or community that the file does not name
Subsystem of SRR22360832_bin.28 (ParkinsonLab/Chicken_microbiome), a genome-scale metabolic model of an organism or community that the file does not name. It holds 7 reactions and 1 gene.

1. L-Aspartate:2-oxoglutarate aminotransferase, EC 2.6.1.1
   2-Oxoglutarate + L-Aspartate <-> L-Glutamate + Oxaloacetate  (cytosol)
   Genes: k141_118501_12462_11308

2. L-Phenylalanine:2-oxoglutarate aminotransferase, EC 2.6.1.1, 2.6.1.57, 2.6.1.27
   2-Oxoglutarate + L-Phenylalanine <-> L-Glutamate + Phenylpyruvate  (cytosol)
   Genes: k141_118501_12462_11308

3. L-Tyrosine:2-oxoglutarate aminotransferase, EC 2.6.1.1
   2-Oxoglutarate + L-Tyrosine <-> L-Glutamate + p-hydroxyphenylpyruvate  (cytosol)
   Genes: k141_118501_12462_11308

4. L-Cysteine:2-oxoglutarate aminotransferase, EC 2.6.1.1
   2-Oxoglutarate + L-Cysteine <-> L-Glutamate + Mercaptopyruvate  (cytosol)
   Genes: k141_118501_12462_11308

5. L-Cysteate:2-oxoglutarate aminotransferase, EC 2.6.1.1
   2-Oxoglutarate + L-Cysteate <-> L-Glutamate + 3-Sulfopyruvate  (cytosol)
   Genes: k141_118501_12462_11308

6. 3-Sulfino-L-alanine:2-oxoglutarate aminotransferase, EC 2.6.1.1
   2-Oxoglutarate + 3-Sulfinoalanine <-> L-Glutamate + 3-Sulfinopyruvate  (cytosol)
   Genes: k141_118501_12462_11308

7. L-erythro-4-Hydroxyglutamate:2-oxoglutarate aminotransferase, EC 2.6.1.1
   2-Oxoglutarate + (2S,4R)-2-amino-4-hydroxypentanedioate <-> L-Glutamate + (2R)-2-hydroxy-4-oxopentanedioate  (cytosol)
   Genes: k141_118501_12462_11308